One subsystem of MegaModel for ASV00001 from 2 GCFs (ModelSEED/ProjectNotebooks), a genome-scale metabolic model of an organism or community that the file does not name: 66 reactions and 57 genes.
The model file names no subsystems; reactions are grouped by the subsystem or pathway that their identifiers have in BiGG, VMH, KEGG or MetaCyc, so a group may be only a fragment of its pathway.

reaction | equation | compartment | EC | gene rule | PMID
acyl-carrier protein synthase | apoprotein + CoA -> adenosine 3,5-bismonophosphate(4-) + acyl carrier protein + H+ | cytosol | 2.7.8.7 | - | -
adenosylcobyric acid synthase (glutamine-hydrolysing) | Adenosyl cobyrinate diamide + 4 L-glutamine + 4 ATP + 4 H2O -> adenosyl-cobyric acid + 4 ADP + 4 L-glutamate + 4 H+ + 4 phosphate | cytosol | 6.3.5.10 | ADH70_RS03970 | -
dihydrofolate synthase | Dihydropteroate + ATP + L-glutamate -> ADP + 7,8-Dihydrofolate + H+ + phosphate | cytosol | 6.3.2.12 | (ADH70_RS13295 or ADH70_RS14435) and (ADH70_RS14435 or ADH70_RS13295) | -
Dihydrofolate Reductase | 7,8-Dihydrofolate + H+ + NADPH <-> NADP+ + 5,6,7,8-Tetrahydrofolate | cytosol | 1.5.1.3 | ADH70_RS13325 or ADH70_RS22575 | -
Glutamyl-tRNA synthetase | ATP + L-glutamate + tRNA (Glu) -> AMP + L-Glutamyl-tRNA(Glu) + Diphosphate | cytosol | 6.1.1.17 | ADH70_RS01990 | -
glutamyl-tRNA reductase | L-Glutamyl-tRNA(Glu) + H+ + NADPH -> tRNA (Glu) + L-Glutamate 1-semialdehyde + NADP+ | cytosol | 1.2.1.70 | ADH70_RS04005 | -
glutamate-1-semialdehyde aminotransferase | L-Glutamate 1-semialdehyde <-> 5-Amino-4-oxopentanoate | cytosol | 5.4.3.8 | ADH70_RS18295 or ADH70_RS04025 | -
Porphobilinogen Synthase | 2 5-Amino-4-oxopentanoate -> 2 H2O + H+ + Porphobilinogen | cytosol | 4.2.1.24 | ADH70_RS04020 | -
Hydroxymethylbilane Synthase | 4 Porphobilinogen + H2O -> Hydroxymethylbilane + 4 Ammonium | cytosol | 2.5.1.61, 4.3.1.8 | ADH70_RS04015 | -
O-Phospho-4-hydroxy-L-threonine:2-oxoglutarate aminotransferase | 2-Oxo-3-hydroxy-4-phosphobutanoate + L-glutamate <-> 2-Oxoglutarate + O-Phospho-4-hydroxy-L-threonine | cytosol | 2.6.1.52 | ADH70_RS02515 | -
4-Hydroxy-L-threonine synthase | O-Phospho-4-hydroxy-L-threonine + H2O -> 4-Hydroxy-L-threonine + phosphate | cytosol | 4.2.3.1 | ADH70_RS06835 | -
4-amino-2-methyl-5-phosphomethylpyrimidine synthetase | 5-amino-1-(5-phospho-D-ribosyl)imidazole + H2O + NAD+ -> 4-Amino-2-methyl-5-phosphomethylpyrimidine + 2 Formate + 3 H+ + NADH | cytosol | - | - | -
phosphomethylpyrimidine kinase | 4-Amino-2-methyl-5-phosphomethylpyrimidine + ATP -> 2-Methyl-4-amino-5-hydroxymethylpyrimidine diphosphate + ADP | cytosol | 2.7.4.7 | ADH70_RS07490 | -
thiamine-phosphate diphosphorylase | 2-Methyl-4-amino-5-hydroxymethylpyrimidine diphosphate + 4-Methyl-5-(2-phosphoethyl)-thiazole + H+ -> Thiamin monophosphate + Diphosphate | cytosol | 2.5.1.3 | ADH70_RS07500 | -
L-aspartate oxidase | L-aspartate + Fumarate -> Iminoaspartate + Succinate + H+ | cytosol | 1.4.3.16 | - | -
quinolinate synthase | Dihydroxyacetone phosphate + Iminoaspartate -> 2 H2O + phosphate + quinolinate(2-) | cytosol | 4.1.99.- | ADH70_RS22790 | -
Nicotinate-Nucleotide Diphosphorylase (Carboxylating) | quinolinate(2-) + 2 H+ + 5-Phospho-alpha-D-ribose 1-diphosphate -> CO2 + Nicotinate D-ribonucleotide + Diphosphate | cytosol | 2.4.2.19 | ADH70_RS22800 | -
Nicotinate-nucleotide dimethylbenzimidazole phosphoribosyltransferase | 5,6-Dimethylbenzimidazole + Nicotinate D-ribonucleotide -> N1-(5-Phospho-alpha-D-ribosyl)-5,6-dimethylbenzimidazole + H+ + Nicotinate | cytosol | 2.4.2.21 | ADH70_RS03935 | -
alpha-ribazole 5-phosphate phosphatase | N1-(5-Phospho-alpha-D-ribosyl)-5,6-dimethylbenzimidazole + H2O -> phosphate + N1-(alpha-D-ribosyl)-5,6-dimethylbenzimidazole | cytosol | 3.1.3.- | - | -
Adenosylcobalamin 5-phosphate synthase | N1-(alpha-D-ribosyl)-5,6-dimethylbenzimidazole + Adenosine-GDP-cobinamide -> Adenosylcobalamin + GMP + H+ | cytosol | 3.1.3.73 | ADH70_RS03945 | -
L-aspartate oxidase | L-aspartate + O2 -> Hydrogen peroxide + H+ + Iminoaspartate | cytosol | 1.4.3.16 | ADH70_RS22795 or ADH70_RS15235 | -
Biotin synthase | Dethiobiotin + Sulfur + S-Adenosyl-L-methionine -> L-methionine + Biotin + 5-Deoxyadenosine + H+ | cytosol | 2.8.1.6 | ADH70_RS22640 | -
5-deoxyadenosine nuclosidase | 5-Deoxyadenosine + H2O -> 5-deoxyribose + Adenine | cytosol | - | - | -
Cobinamide adenyltransferase | Cobinamide + ATP + H+ <-> Adenosyl cobinamide + triphosphate(5-) | cytosol | 2.5.1.17 | ADH70_RS21400 | -
Adenosyl cobinamide kinase | Adenosyl cobinamide + ATP -> Adenosyl cobinamide phosphate + ADP + H+ | cytosol | 2.7.1.156 | ADH70_RS03940 | -
Adenosyl cobinamide phosphate guanyltransferase | Adenosyl cobinamide phosphate + GTP + H+ -> Adenosine-GDP-cobinamide + Diphosphate | cytosol | 2.7.1.156 | ADH70_RS03940 | -
Chorismate pyruvate lyase | chorismate -> 4-hydroxybenzoate + Pyruvate | cytosol | 4.1.3.40 | - | -
Hydroxybenzoate octaprenyltransferase | 4-hydroxybenzoate + all-trans-Octaprenyl diphosphate -> 3-Octaprenyl-4-hydroxybenzoate + Diphosphate | cytosol | 2.5.1.39 | - | -
Octaprenyl-hydroxybenzoate decarboxylase | 3-Octaprenyl-4-hydroxybenzoate + H+ -> 2-Octaprenylphenol + CO2 | cytosol | 4.1.1.- | - | -
2-Octaprenylphenol hydroxylase (anaerobic) | 2-Octaprenylphenol + 2 ATP + 3 H2O + NAD+ -> 2-Octaprenyl-6-hydroxyphenol + 2 ADP + 3 H+ + NADH + 2 phosphate | cytosol | - | - | -
2-octaprenyl-6-hydroxyphenol methylase | 2-Octaprenyl-6-hydroxyphenol + S-Adenosyl-L-methionine -> 2-Octaprenyl-6-methoxyphenol + S-Adenosyl-L-homocysteine + H+ | cytosol | 2.1.1.222, 2.1.1.64 | - | -
2-octaprenyl-6-methoxyphenol hydroxylase (anaerobic) | 2-Octaprenyl-6-methoxyphenol + 2 ATP + 3 H2O + NAD+ -> 2-Octaprenyl-6-methoxy-1,4-benzoquinol + 2 ADP + 3 H+ + NADH + 2 phosphate | cytosol | 1.14.13.- | - | -
2-Octaprenyl-6-methoxy-benzoquinol methylase | 2-Octaprenyl-6-methoxy-1,4-benzoquinol + S-Adenosyl-L-methionine -> 2-Octaprenyl-3-methyl-6-methoxy- 1,4-benzoquinol + S-Adenosyl-L-homocysteine + H+ | cytosol | 2.1.1.201 | - | -
2-Octaprenyl-3-methyl-6-methoxy-1,4-benzoquinol hydroxylase (anaerobic) | 2-Octaprenyl-3-methyl-6-methoxy- 1,4-benzoquinol + 2 ATP + 3 H2O + NAD+ -> 2-Octaprenyl-3-methyl-5-hydroxy-6-methoxy-1,4-benzoquinol + 2 ADP + 3 H+ + NADH + 2 phosphate | cytosol | 1.14.13.- | - | -
3-Dimethylubiquinonol 3-methyltransferase | 2-Octaprenyl-3-methyl-5-hydroxy-6-methoxy-1,4-benzoquinol + S-Adenosyl-L-methionine -> S-Adenosyl-L-homocysteine + H+ + Ubiquinol-8 | cytosol | 2.1.1.64 | - | -
1-deoxy-D-xylulose 5-phosphate synthase | Glyceraldehyde 3-phosphate + H+ + Pyruvate -> CO2 + 1-deoxy-D-xylulose 5-phosphate | cytosol | 4.1.3.37 | ADH70_RS02115 | -
thiazole phosphate synthesis | ATP + L-cysteine + 1-deoxy-D-xylulose 5-phosphate + L-tyrosine -> 4-Methyl-5-(2-phosphoethyl)-thiazole + 4-Hydroxy-benzyl alcohol + L-alanine + AMP + CO2 + H2O + H+ + Diphosphate | cytosol | - | ADH70_RS19580 and ADH70_RS19585 and (ADH70_RS02255 or ADH70_RS11530 or ADH70_RS13605 or ADH70_RS20480) and unknown genes | -
precorrin-2 C20-methyltransferase | cobalt-precorrin 2 + S-Adenosyl-L-methionine -> cobalt-precorrin 3 + S-Adenosyl-L-homocysteine + H+ | cytosol | 2.1.1.130 | ADH70_RS03905 | -
precorrin-3B C17-methyltransferase | S-Adenosyl-L-methionine + cobalt-precorrin 3 -> cobalt-precorrin 4 + S-Adenosyl-L-homocysteine | cytosol | 2.1.1.131 | ADH70_RS03920 | -
Coproporphyrinogen Oxidase (O2 Required) | Coproporphyrinogen III + 2 H+ + O2 -> Protoporphyrinogen IX + 2 CO2 + 2 H2O | cytosol | 1.3.3.3 | ADH70_RS00590 | -
Oxygen Independent coproporphyrinogen-III oxidase | 2 S-Adenosyl-L-methionine + Coproporphyrinogen III -> 2 CO2 + 2 5-Deoxyadenosine + 2 L-methionine + Protoporphyrinogen IX | cytosol | 1.3.99.22 | - | -
1,4-dihydroxy-2-naphthoate octaprenyltransferase | 1,4-Dihydroxy-2-naphthoate + all-trans-Octaprenyl diphosphate + H+ -> 2-Demethylmenaquinol 8 + CO2 + Diphosphate | cytosol | 2.5.1.74 | - | -
S-adenosylmethione:2-demthylmenaquinole methyltransferase (menaquinone 8) | 2-Demethylmenaquinol 8 + S-Adenosyl-L-methionine -> Menaquinol 8 + S-Adenosyl-L-homocysteine + H+ | cytosol | 2.1.1.163 | - | -
Dephospho Coenzyme A Kinase | Dephospho-CoA + ATP -> ADP + CoA + H+ | cytosol | 2.7.1.24 | ADH70_RS03370 | -
Erythrose 4-phosphate dehydrogenase | D-Erythrose 4-phosphate + H2O + NAD+ <-> 4-Phospho-D-erythronate + 2 H+ + NADH | cytosol | 1.2.1.72 | ADH70_RS02275 | -
GTP Cyclohydrolase I | GTP + H2O -> 7,8-dihydroneopterin 3-triphosphate(4-) + Formate + H+ | cytosol | 3.5.4.16 | ADH70_RS13290 | -
GTP diphosphokinase | ATP + GTP -> Guanosine 3-diphosphate 5-triphosphate + AMP + H+ | cytosol | 2.7.6.5 | ADH70_RS08290 or ADH70_RS14255 or ADH70_RS18950 or ADH70_RS04480 or ADH70_RS09155 | -
hydroxymethylpyrimidine kinase (ATP) | 4-Amino-5-hydroxymethyl-2-methylpyrimidine + ATP -> 4-Amino-2-methyl-5-phosphomethylpyrimidine + ADP + H+ | cytosol | 2.7.1.49 | ADH70_RS07490 | -
2-C-methyl-D-erythritol 4-phosphate cytidylyltransferase | 2-C-methyl-D-erythritol 4-phosphate + CTP + H+ -> 4-(cytidine 5-diphospho)-2-C-methyl-D-erythritol + Diphosphate | cytosol | 2.7.7.60 | ADH70_RS23380 | -
4-(cytidine 5-diphospho)-2-C-methyl-D-erythritol kinase | 4-(cytidine 5-diphospho)-2-C-methyl-D-erythritol + ATP -> 2-phospho-4-(cytidine 5-diphospho)-2-C-methyl-D-erythritol + ADP + H+ | cytosol | 2.7.1.148 | ADH70_RS15695 | -
2-C-methyl-D-erythritol 2,4-cyclodiphosphate synthase | 2-phospho-4-(cytidine 5-diphospho)-2-C-methyl-D-erythritol -> 2-C-methyl-D-erythritol 2,4-cyclodiphosphate + CMP | cytosol | 4.6.1.12 | ADH70_RS11095 | -
2C-methyl-D-erythritol 2,4 cyclodiphosphate dehydratase | 2-C-methyl-D-erythritol 2,4-cyclodiphosphate + NADH -> 1-hydroxy-2-methyl-2-(E)-butenyl 4-diphosphate + H2O + NAD+ | cytosol | 1.17.7.1 | ADH70_RS13305 | -
1-hydroxy-2-methyl-2-(E)-butenyl 4-diphosphate reductase (dmpp) | 1-hydroxy-2-methyl-2-(E)-butenyl 4-diphosphate + H+ + NADH -> Dimethylallyl diphosphate + H2O + NAD+ | cytosol | 1.17.1.2 | ADH70_RS04290 or ADH70_RS04285 | -
Dimethylallyltranstransferase | Dimethylallyl diphosphate + Isopentenyl diphosphate -> Geranyl diphosphate + Diphosphate | cytosol | 2.5.1.1 | unknown gene and ADH70_RS02110 and unknown genes | -
Geranyltranstransferase | Geranyl diphosphate + Isopentenyl diphosphate -> Farnesyl diphosphate + Diphosphate | cytosol | 2.5.1.10 | unknown genes and ADH70_RS02110 and unknown gene | -
Undecaprenyl diphosphate synthase | Farnesyl diphosphate + 8 Isopentenyl diphosphate -> 8 Diphosphate + Undecaprenyl diphosphate | cytosol | 2.5.1.31 | ADH70_RS03040 | -
Isopentenyl-Diphosphate D-Isomerase | Isopentenyl diphosphate <-> Dimethylallyl diphosphate | cytosol | 5.3.3.2 | ADH70_RS15090 | -
1-hydroxy-2-methyl-2-(E)-butenyl 4-diphosphate reductase (ipdp) | 1-hydroxy-2-methyl-2-(E)-butenyl 4-diphosphate + H+ + NADH -> H2O + Isopentenyl diphosphate + NAD+ | cytosol | 1.17.1.2 | ADH70_RS04290 or ADH70_RS04285 | -
3-methyl-2-oxobutanoate hydroxymethyltransferase | 3-methyl-2-oxobutanoate + H2O + 5,10-Methylenetetrahydrofolate -> 2-Dehydropantoate + 5,6,7,8-Tetrahydrofolate | cytosol | 2.1.2.11 | ADH70_RS21995 | -
NAD Kinase | ATP + NAD+ -> ADP + H+ + NADP+ | cytosol | 2.7.1.23 | ADH70_RS02125 | -
NAD synthase (nh3) | Deamino-NAD+ + ATP + Ammonium -> AMP + H+ + NAD+ + Diphosphate | cytosol | 6.3.1.5, 6.3.5.1 | ADH70_RS14575 | -
nicotinamidase | Nicotinamide + H2O -> Nicotinate + Ammonium | cytosol | 3.5.1.19 | ADH70_RS16010 | -
Pantothenate Kinase | (R)-Pantothenate + ATP -> D-4-Phosphopantothenate + ADP + H+ | cytosol | 2.7.1.33 | ADH70_RS17660 | -
Phosphopantothenoylcysteine Decarboxylase | N-((R)-4-Phosphopantothenoyl)-L-cysteine + H+ -> Pantetheine 4-phosphate + CO2 | cytosol | 4.1.1.36 | - | -
Riboflavin Kinase | Riboflavin + ATP -> ADP + FMN + H+ | cytosol | 2.7.1.26 | ADH70_RS10120 and ADH70_RS10120 | -
FMN Adenylyltransferase | FMN + ATP + H+ -> FAD + Diphosphate | cytosol | 2.7.7.2 | ADH70_RS10120 and ADH70_RS10120 | -

Genes: ADH70_RS06835, ADH70_RS03940, ADH70_RS03970, ADH70_RS03945, ADH70_RS22795, ADH70_RS15235, ADH70_RS22640, ADH70_RS21400, ADH70_RS15695, ADH70_RS03905, ADH70_RS03920, ADH70_RS00590, ADH70_RS13325, ADH70_RS22575, ADH70_RS13295, ADH70_RS14435, ADH70_RS02110, ADH70_RS04290, ADH70_RS04285, ADH70_RS03370, ADH70_RS02115, ADH70_RS02275, ADH70_RS10120, ADH70_RS18295, ADH70_RS04025, ADH70_RS04005, ADH70_RS01990, ADH70_RS13290, ADH70_RS08290, ADH70_RS14255, ADH70_RS18950, ADH70_RS04480, ADH70_RS09155, ADH70_RS04015, ADH70_RS07490, ADH70_RS15090, ADH70_RS13305, ADH70_RS11095, ADH70_RS23380, ADH70_RS21995, ADH70_RS02125, ADH70_RS14575, ADH70_RS16010, ADH70_RS03935, ADH70_RS22800, ADH70_RS02515, ADH70_RS17660, ADH70_RS04020, ADH70_RS22790, ADH70_RS19580, ADH70_RS19585, ADH70_RS02255, ADH70_RS11530, ADH70_RS13605, ADH70_RS20480, ADH70_RS07500, ADH70_RS03040

Subsystem: Cofactor and Prosthetic Group Biosynthesis